One subsystem of AGORA2 Edwardsiella tarda C07 087, a genome-scale metabolic model of Edwardsiella tarda C07 087, version 2.01: 7 reactions and 20 genes.

1. N-acetylglutamate synthase, EC 2.3.1.1
   Acetyl-CoA + L-glutamate → N-acetyl-L-glutamate(2-) + Coenzyme A + proton  (cytosol)
   Genes: ETAC_RS03505

2. Acetylornithine deacetylase, reversible, EC 3.5.1.14, 3.5.1.16
   N(2)-acetyl-L-ornithine + Water ⇌ Acetate + Ornithine  (cytosol)
   Genes: (argE or ETAC_RS16825) or WP_015461171.1 or (ETAC_RS01175 or glsB or WP_015462238.1 or ETAC_RS13850)

3. Glycine Amidinotransferase, Cytosolic, EC 2.1.4.1
   L-arginine + Glycine ⇌ guanidinoacetic acid + Ornithine  (cytosol)
   Genes: ETAC_RS02060 or ETAC_RS02835 or WP_015460919.1

4. ornithine carbamoyltransferase, EC 2.1.3.3
   Carbamoyl phosphate + Ornithine ⇌ L-citrulline + proton + hydrogenphosphate  (cytosol)
   Genes: ETAC_RS14860 or WP_015462370.1

5. Ornithine Decarboxylase, EC 4.1.1.17
   proton + Ornithine → Carbon dioxide + Putrescine  (cytosol)
   Genes: ETAC_RS17930 or (WP_015462368.1 or ETAC_RS14070 or ETAC_RS14845 or lysA)

6. N-acetyl-g-glutamyl-phosphate reductase, EC 1.2.1.38
   2-acetamido-5-oxopentanoate + Nicotinamide adenine dinucleotide phosphate + hydrogenphosphate ⇌ N-acetyl-L-gamma-glutamyl phosphate(3-) + proton + Nicotinamide adenine dinucleotide phosphate - reduced  (cytosol)
   Genes: ETAC_RS16820 or WP_015462566.1

7. L-Glutamate 5-Semialdehyde Dehydratase (Spontaneous)
   L-Glutamate 5-semialdehyde → 1-Pyrroline-5-carboxylate + Water + proton  (cytosol)

Subsystem: Urea cycle